filtered-Reactions.tbl (DriesClose/Validation-PaRMMoSaHN): L-leucine degradation IV (Stickland reaction)
Organism: an organism or community that the file does not name
3 reactions and 1 gene.

1. L-Leucine:2-oxoglutarate aminotransferase, EC 2.6.1.42
   2-Oxoglutarate + L-Leucine ⇌ L-Glutamate + 4MOP  (cytosol)
   Genes: EGBHEG_18735

2. L-Valine:2-oxoglutarate aminotransferase, EC 2.6.1.42
   2-Oxoglutarate + L-Valine ⇌ L-Glutamate + 3-Methyl-2-oxobutanoate  (cytosol)
   Genes: EGBHEG_18735

3. L-Isoleucine:2-oxoglutarate aminotransferase, EC 2.6.1.42
   2-Oxoglutarate + L-Isoleucine ⇌ L-Glutamate + 3MOP  (cytosol)
   Genes: EGBHEG_18735